Fabibacter (bioasp/seed2lp): Cofactor and Prosthetic Group Biosynthesis
Organism: Roseivirga pacifica
110 reactions and 98 genes.
The model file names no subsystems; reactions are grouped by the subsystem or pathway that their identifiers have in BiGG, VMH, KEGG or MetaCyc, so a group may be only a fragment of its pathway.

1. 4-amino-4-deoxychorismate synthase, EC 2.6.1.85
   Chorismate + L-Glutamine -> 4-amino-4-deoxychorismate + L-Glutamate  (cytosol)
   Genes: (BMW98_RS04505 [WP_090257269_1] and WP_090259468.1) or (BMW98_RS14330 [WP_090259274_1] and WP_090259468.1)

2. 4-aminobenzoate synthase, EC 4.1.3.38
   4-amino-4-deoxychorismate -> 4-Aminobenzoate + H+ + Pyruvate  (cytosol)
   Genes: mltG [WP_090256391_1] or WP_090259379.1

3. Dihydropteroate synthase, EC 2.5.1.15
   4-Aminobenzoate + 6-hydroxymethyl-dihydropterin pyrophosphate -> Dihydropteroate + Diphosphate  (cytosol)
   Genes: folP [WP_090260693_1]

4. Dihydrofolate synthase, EC 6.3.2.17
   ATP + Dihydropteroate + L-Glutamate -> ADP + 7,8-Dihydrofolate + H+ + Phosphate  (cytosol)
   Genes: BMW98_RS10150 [WP_090258477_1] or folP [WP_090260693_1]

5. Dihydrofolate reductase, EC 1.5.1.3
   7,8-Dihydrofolate + H+ + NADPH <-> NADP+ + 5,6,7,8-Tetrahydrofolate  (cytosol)
   Genes: BMW98_RS05970 [WP_090257601_1] or WP_090260777.1

6. 1-deoxy-D-xylulose 5-phosphate synthase, EC 2.2.1.7
   Glyceraldehyde 3-phosphate + H+ + Pyruvate -> CO2 + 1-deoxy-D-xylulose 5-phosphate  (cytosol)
   Genes: dxs [WP_090257631_1]

7. 1-deoxy-D-xylulose reductoisomerase, EC 1.1.1.267
   1-deoxy-D-xylulose 5-phosphate + H+ + NADPH -> 2-C-methyl-D-erythritol 4-phosphate + NADP+  (cytosol)
   Genes: WP_090258172.1

8. 2-C-methyl-D-erythritol 4-phosphate cytidylyltransferase, EC 2.7.7.60
   2-C-methyl-D-erythritol 4-phosphate + CTP + H+ -> 4-(cytidine 5'-diphospho)-2-C-methyl-D-erythritol + Diphosphate  (cytosol)
   Genes: BMW98_RS07460 [WP_090258242_1]

9. 4-(cytidine 5'-diphospho)-2-C-methyl-D-erythritol kinase, EC 2.7.1.148
   4-(cytidine 5'-diphospho)-2-C-methyl-D-erythritol + ATP -> 2-phospho-4-(cytidine 5'-diphospho)-2-C-methyl-D-erythritol + ADP + H+  (cytosol)
   Genes: ispE [WP_090259505_1]

10. 2-C-methyl-D-erythritol 2,4-cyclodiphosphate synthase, EC 4.6.1.12
   2-phospho-4-(cytidine 5'-diphospho)-2-C-methyl-D-erythritol -> 2-C-methyl-D-erythritol 2,4-cyclodiphosphate + CMP  (cytosol)
   Genes: WP_090257782.1

11. 2C-methyl-D-erythritol 2,4 cyclodiphosphate dehydratase
   2-C-methyl-D-erythritol 2,4-cyclodiphosphate + NADH -> 1-hydroxy-2-methyl-2-(E)-butenyl 4-diphosphate + H2O + NAD+  (cytosol)
   Genes: eutB [WP_090261234_1]

12. 1-hydroxy-2-methyl-2-(E)-butenyl 4-diphosphate reductase (dmpp), EC 1.17.1.2
   H+ + 1-hydroxy-2-methyl-2-(E)-butenyl 4-diphosphate + NADH -> Dimethylallyl diphosphate + H2O + NAD+  (cytosol)
   Genes: BMW98_RS02295 [WP_090256771_1] or BMW98_RS12880 [WP_090258988_1] or rpsA [WP_090260248_1]

13. Dimethylallyltranstransferase, EC 2.5.1.1
   Dimethylallyl diphosphate + Isopentenyl diphosphate -> Geranyl diphosphate + Diphosphate  (cytosol)
   Genes: BMW98_RS06655 [WP_090257730_1] or BMW98_RS19425 [WP_090261020_1]

14. Geranyltranstransferase, EC 2.5.1.10
   Geranyl diphosphate + Isopentenyl diphosphate -> Farnesyl diphosphate + Diphosphate  (cytosol)
   Genes: BMW98_RS06655 [WP_090257730_1] or BMW98_RS19425 [WP_090261020_1]

15. Octaprenyl pyrophosphate synthase, EC 2.5.1.90
   Farnesyl diphosphate + 5 Isopentenyl diphosphate -> All-trans-Octaprenyl diphosphate + 5 Diphosphate  (cytosol)
   Genes: BMW98_RS19425 [WP_090261020_1]

16. 1,4-dihydroxy-2-naphthoate octaprenyltransferase
   1,4-Dihydroxy-2-naphthoate + All-trans-Octaprenyl diphosphate -> 2-Demethylmenaquinone 8 + CO2 + H+ + Diphosphate  (cytosol)
   Genes: BMW98_RS18060 [WP_090260516_1]

17. S-adenosylmethione:2-demethylmenaquinone methyltransferase
   2-Demethylmenaquinone 8 + S-Adenosyl-L-methionine -> S-Adenosyl-L-homocysteine + H+ + Menaquinone 8  (cytosol)
   Genes: BMW98_RS19665 [WP_090261150_1]

18. 1,4-dihydroxy-2-naphthoate octaprenyltransferase, EC 2.5.1.74
   1,4-Dihydroxy-2-naphthoate + H+ + All-trans-Octaprenyl diphosphate -> 2-Demethylmenaquinol 8 + CO2 + Diphosphate  (cytosol)
   Genes: BMW98_RS18060 [WP_090260516_1]

19. S-adenosylmethione:2-demthylmenaquinole methyltransferase (menaquinone 8), EC 2.1.1.163
   2-Demethylmenaquinol 8 + S-Adenosyl-L-methionine -> S-Adenosyl-L-homocysteine + H+ + Menaquinol 8  (cytosol)
   Genes: BMW98_RS03980 [WP_090257106_1] or ubiE [WP_090260618_1] or arsM [WP_090260650_1] or BMW98_RS19665 [WP_090261150_1]

20. Undecaprenyl diphosphate synthase, EC 2.5.1, 2.5.1.31, 2.5.1.
   Farnesyl diphosphate + 8 Isopentenyl diphosphate -> 8 Diphosphate + Undecaprenyl diphosphate  (cytosol)
   Genes: BMW98_RS04525 [WP_090257275_1]

21. 1-hydroxy-2-methyl-2-(E)-butenyl 4-diphosphate reductase (ipdp), EC 1.17.1.2
   H+ + 1-hydroxy-2-methyl-2-(E)-butenyl 4-diphosphate + NADH -> H2O + Isopentenyl diphosphate + NAD+  (cytosol)
   Genes: BMW98_RS02295 [WP_090256771_1] or BMW98_RS12880 [WP_090258988_1] or rpsA [WP_090260248_1]

22. Pyridoxine 5'-phosphate synthase
   1-deoxy-D-xylulose 5-phosphate + NAD+ + O-Phospho-4-hydroxy-L-threonine -> CO2 + H+ + 2 H2O + NADH + Pyridoxine 5'-phosphate + Phosphate  (cytosol)
   Genes: pdxA [WP_090260337_1] or (BMW98_RS04490 [WP_090257263_1] and pdxA [WP_090260337_1])

23. Pyridoxine 5'-phosphate oxidase, EC 1.4.3.5
   O2 + Pyridoxine 5'-phosphate -> Hydrogen peroxide + Pyridoxal 5'-phosphate  (cytosol)
   Genes: pdxH [WP_090258352_1]

24. D-alanine transaminase
   D-Alanine + Pyridoxal 5'-phosphate -> Pyridoxamine 5'-phosphate + Pyruvate  (cytosol)
   Genes: WP_090257061.1

25. Hypothetical enyme, EC 3.1.3.74
   H2O + Pyridoxamine 5'-phosphate -> Phosphate + Pyridoxamine  (cytosol)
   Genes: BMW98_RS02385 [WP_090256786_1]

26. Pyridoxamine kinase, EC 2.7.1.35
   ATP + Pyridoxamine -> ADP + H+ + Pyridoxamine 5'-phosphate  (cytosol)

27. Pyridoxamine 5'-phosphate oxidase, EC 1.4.3.5
   H2O + O2 + Pyridoxamine 5'-phosphate -> Hydrogen peroxide + Ammonium + Pyridoxal 5'-phosphate  (cytosol)
   Genes: pdxH [WP_090258352_1]

28. Alanine transaminase
   L-Alanine + Pyridoxal 5'-phosphate -> Pyridoxamine 5'-phosphate + Pyruvate  (cytosol)
   Genes: WP_090257061.1

29. Pyridoxine 5-phosphate phosphatase, EC 3.1.3.74
   H2O + Pyridoxine 5'-phosphate -> Phosphate + Pyridoxine  (cytosol)
   Genes: BMW98_RS02385 [WP_090256786_1]

30. Pyridoxine kinase, EC 2.7.1.35
   ATP + Pyridoxine -> ADP + H+ + Pyridoxine 5'-phosphate  (cytosol)

31. Glutamyl-tRNA synthetase, EC 6.1.1.24
   ATP + L-Glutamate + TRNA (Glu) -> AMP + L-Glutamyl-tRNA(Glu) + Diphosphate  (cytosol)
   Genes: gltX [WP_090257594_1]

32. Glutamyl-tRNA reductase, EC 1.2.1.70
   L-Glutamyl-tRNA(Glu) + H+ + NADPH -> L-Glutamate 1-semialdehyde + NADP+ + TRNA (Glu)  (cytosol)
   Genes: hemA [WP_090257684_1] or hemA [WP_090260675_1]

33. Glutamate-1-semialdehyde aminotransferase, EC 5.4.3.8
   L-Glutamate 1-semialdehyde <-> 5-Amino-4-oxopentanoate  (cytosol)
   Genes: hemL [WP_090260463_1]

34. Porphobilinogen synthase, EC 4.2.1.24
   2 5-Amino-4-oxopentanoate -> H+ + 2 H2O + Porphobilinogen  (cytosol)
   Genes: hemB [WP_090257810_1]

35. Hydroxymethylbilane synthase, EC 4.3.1.8
   H2O + 4 Porphobilinogen -> Hydroxymethylbilane + 4 Ammonium  (cytosol)
   Genes: hemC [WP_090257517_1]

36. Uroporphyrinogen-III synthase, EC 4.2.1.75
   Hydroxymethylbilane -> H2O + Uroporphyrinogen III  (cytosol)
   Genes: BMW98_RS04205 [WP_090257176_1] or cobA [WP_090260946_1]

37. Uroporphyrinogen methyltransferase, EC 2.1.1.107
   2 S-Adenosyl-L-methionine + Uroporphyrinogen III -> 2 S-Adenosyl-L-homocysteine + Dihydrosirohydrochlorin + H+  (cytosol)
   Genes: cobA [WP_090260946_1] or BMW98_RS19200 [WP_090260947_1]

38. Sirohydrochlorin dehydrogenase (NAD), EC 1.3.1.76
   Dihydrosirohydrochlorin + NAD+ -> H+ + NADH + Sirohydrochlorin  (cytosol)
   Genes: cobA [WP_090260946_1] or BMW98_RS19200 [WP_090260947_1]

39. Sirohydrochlorin ferrochelatase, EC 4.99.1.4
   Fe2+ + Sirohydrochlorin -> 3 H+ + Siroheme  (cytosol)
   Genes: cobA [WP_090260946_1] or BMW98_RS19200 [WP_090260947_1]

40. Uroporphyrinogen decarboxylase (uroporphyrinogen III), EC 4.1.1.37
   4 H+ + Uroporphyrinogen III -> 4 CO2 + Coproporphyrinogen III  (cytosol)
   Genes: hemE [WP_090257536_1]

41. Coproporphyrinogen oxidase (O2 required), EC 1.3.3.3
   Coproporphyrinogen III + 2 H+ + O2 -> 2 CO2 + 2 H2O + Protoporphyrinogen IX  (cytosol)
   Genes: hemW [WP_090257171_1] or hemF [WP_090260224_1]

42. Protoporphyrinogen oxidase (aerobic), EC 1.3.3.4
   1.5 O2 + Protoporphyrinogen IX -> 3 H2O + Protoporphyrin  (cytosol)
   Genes: BMW98_RS02800 [WP_090256862_1] or prmC [WP_090257654_1] or BMW98_RS09835 [WP_090258414_1]

43. Ferrochelatase, EC 4.99.1.1
   Fe2+ + Protoporphyrin -> 2 H+ + Protoheme  (cytosol)
   Genes: hemH [WP_090256794_1]

44. Oxygen Independent coproporphyrinogen-III oxidase, EC 1.3.99.22
   2 S-Adenosyl-L-methionine + Coproporphyrinogen III -> 2 CO2 + 2 5'-Deoxyadenosine + 2 L-Methionine + Protoporphyrinogen IX  (cytosol)
   Genes: hemN [WP_090260506_1]

45. 5'-deoxyadenosine nuclosidase
   5'-Deoxyadenosine + H2O -> 5'-deoxyribose + Adenine  (cytosol)

46. O-Phospho-4-hydroxy-L-threonine:2-oxoglutarate aminotransferase, EC 2.6.1.52
   L-Glutamate + 2-Oxo-3-hydroxy-4-phosphobutanoate <-> 2-Oxoglutarate + O-Phospho-4-hydroxy-L-threonine  (cytosol)
   Genes: BMW98_RS14815 [WP_090259356_1]

47. 4-Hydroxy-L-threonine synthase, EC 4.2.3.1
   H2O + O-Phospho-4-hydroxy-L-threonine -> 4-Hydroxy-L-threonine + Phosphate  (cytosol)
   Genes: thrC [WP_090258939_1]

48. 4-Hydroxy-L-threonine kinase, EC 2.7.1
   4-Hydroxy-L-threonine + ATP -> ADP + H+ + O-Phospho-4-hydroxy-L-threonine  (cytosol)
   Genes: BMW98_RS12630 [WP_090258940_1]

49. Aspartate 1-decarboxylase, EC 4.1.1.15
   L-Aspartate + H+ -> Beta-Alanine + CO2  (cytosol)
   Genes: BMW98_RS03525 [WP_090256999_1] or BMW98_RS05715 [WP_090257552_1] or panD [WP_090257588_1]

50. Pantothenate synthase, EC 6.3.2.1
   Beta-Alanine + ATP + (R)-Pantoate -> AMP + H+ + (R)-Pantothenate + Diphosphate  (cytosol)
   Genes: panC [WP_090258227_1]

51. Pantothenate kinase, EC 2.7.1.33
   ATP + (R)-Pantothenate -> D-4'-Phosphopantothenate + ADP + H+  (cytosol)
   Genes: BMW98_RS01580 [WP_090256641_1] or udk [WP_090257639_1]

52. Phosphopantothenate-cysteine ligase, EC 6.3.2.5
   D-4'-Phosphopantothenate + CTP + L-Cysteine -> N-((R)-4-Phosphopantothenoyl)-L-cysteine + CMP + H+ + Diphosphate  (cytosol)
   Genes: coaBC [WP_090259147_1]

53. Phosphopantothenoylcysteine decarboxylase, EC 4.1.1.36
   N-((R)-4-Phosphopantothenoyl)-L-cysteine + H+ -> CO2 + Pantetheine 4'-phosphate  (cytosol)
   Genes: coaBC [WP_090259147_1]

54. Pantetheine-phosphate adenylyltransferase, EC 2.7.7.3
   ATP + H+ + Pantetheine 4'-phosphate -> Dephospho-CoA + Diphosphate  (cytosol)
   Genes: coaD [WP_090258106_1]

55. Dephospho-CoA kinase, EC 2.7.1.24
   ATP + Dephospho-CoA -> ADP + CoA + H+  (cytosol)
   Genes: coaE [WP_090257849_1]

56. L-aspartate oxidase, EC 1.4.3.16
   L-Aspartate + O2 -> H+ + Hydrogen peroxide + Iminoaspartate  (cytosol)

57. Quinolinate synthase, EC 2.5.1.72
   Dihydroxyacetone phosphate + Iminoaspartate -> 2 H2O + Phosphate + Quinolinate  (cytosol)

58. Nicotinate-nucleotide diphosphorylase (carboxylating), EC 2.4.2.19
   2 H+ + 5-Phospho-alpha-D-ribose 1-diphosphate + Quinolinate -> CO2 + Nicotinate D-ribonucleotide + Diphosphate  (cytosol)
   Genes: nadC [WP_090256832_1]

59. Biotin synthase (ala-L producing)
   L-Cysteine + Dethiobiotin -> L-Alanine + Biotin + 2 H+  (cytosol)
   Genes: bioB [WP_090260861_1]

60. Biotin synthase, EC 2.8.1.6
   Dethiobiotin + 2 Sulfur <-> Biotin + Hydrogen sulfide  (cytosol)

61. Biotin synthase, EC 2.8.1.6
   S-Adenosyl-L-methionine + Dethiobiotin + Sulfur -> Biotin + 5'-Deoxyadenosine + H+ + L-Methionine  (cytosol)
   Genes: bioB [WP_090260861_1]

62. 3,4-Dihydroxy-2-butanone-4-phosphate synthase, EC 4.1.99.12
   D-Ribulose 5-phosphate -> 3,4-dihydroxy-2-butanone 4-phosphate + Formate + H+  (cytosol)
   Genes: ribB [WP_090259752_1]

63. Riboflavin synthase, EC 2.5.1.78
   4-(1-D-Ribitylamino)-5-aminouracil + 3,4-dihydroxy-2-butanone 4-phosphate -> 6,7-Dimethyl-8-(1-D-ribityl)lumazine + 2 H2O + Phosphate  (cytosol)
   Genes: ribH [WP_090256847_1]

64. Riboflavin synthase, EC 2.5.1.9
   2 6,7-Dimethyl-8-(1-D-ribityl)lumazine -> 4-(1-D-Ribitylamino)-5-aminouracil + Riboflavin  (cytosol)
   Genes: ribH [WP_090256847_1]

65. Riboflavin kinase, EC 2.7.1.26
   ATP + Riboflavin -> ADP + FMN + H+  (cytosol)
   Genes: BMW98_RS12150 [WP_090258856_1]

66. FMN adenylyltransferase, EC 2.7.7.2
   ATP + FMN + H+ -> FAD + Diphosphate  (cytosol)
   Genes: BMW98_RS12150 [WP_090258856_1]

67. FMN reductase, EC 1.5.1.42
   FMN + H+ + NADH -> Reduced FMN + NAD+  (cytosol)
   Genes: BMW98_RS04075 [WP_090257136_1]

68. Erythrose 4-phosphate dehydrogenase, EC 1.2.1.72
   D-Erythrose 4-phosphate + H2O + NAD+ <-> 4-Phospho-D-erythronate + 2 H+ + NADH  (cytosol)
   Genes: gap [WP_090260607_1]

69. Erythronate 4-phosphate (4per) dehydrogenase, EC 1.1.1.290
   4-Phospho-D-erythronate + NAD+ <-> H+ + NADH + 2-Oxo-3-hydroxy-4-phosphobutanoate  (cytosol)
   Genes: BMW98_RS17565 [WP_090260331_1]

70. GDP diphosphokinase, EC 2.7.6.5
   ATP + GDP -> AMP + H+ + Guanosine 3',5'-bis(diphosphate)  (cytosol)
   Genes: BMW98_RS00045 [WP_090256324_1]

71. Guanosine-3',5'-bis(diphosphate) 3'-diphosphatase, EC 3.1.7.2
   H2O + Guanosine 3',5'-bis(diphosphate) -> GDP + Diphosphate  (cytosol)
   Genes: mazG [WP_090256879_1]

72. Glutathione oxidoreductase, EC 1.8.1.7
   Oxidized glutathione + H+ + NADPH <-> 2 Reduced glutathione + NADP+  (cytosol)

73. Glutathione hydralase (periplasmic), EC 3.4.19, 3.4.19.13
   Reduced glutathione + H2O -> Cys-Gly + L-Glutamate  (periplasm)
   Genes: ggt [WP_090259087_1]

74. GTP cyclohydrolase I, EC 3.5.4.16
   GTP + H2O -> 2-Amino-4-hydroxy-6-(erythro-1,2,3-trihydroxypropyl)dihydropteridine triphosphate + Formate + H+  (cytosol)
   Genes: folE [WP_090259621_1]

75. Dihydroneopterin triphosphate pyrophosphatase, EC 3.6.1.67
   2-Amino-4-hydroxy-6-(erythro-1,2,3-trihydroxypropyl)dihydropteridine triphosphate + H2O -> Dihydroneopterin monophosphate + H+ + Diphosphate  (cytosol)
   Genes: WP_090258250.1 or BMW98_RS18045 [WP_090260510_1] or BMW98_RS19510 [WP_090261051_1]

76. Dihydroneopterin monophosphate dephosphorylase, EC 3.6.1.-
   Dihydroneopterin monophosphate + H2O -> Dihydroneopterin + Phosphate  (cytosol)
   Genes: BMW98_RS18045 [WP_090260510_1] or BMW98_RS19510 [WP_090261051_1]

77. Dihydroneopterin aldolase reversible, EC 4.1.2.25
   Dihydroneopterin <-> 6-hydroxymethyl dihydropterin + Glycolaldehyde  (cytosol)
   Genes: fsa [WP_090261212_1]

78. 6-hydroxymethyl-dihydropterin pyrophosphokinase, EC 2.7.6.3
   6-hydroxymethyl dihydropterin + ATP -> 6-hydroxymethyl-dihydropterin pyrophosphate + AMP + H+  (cytosol)

79. GTP cyclohydrolase II (25drapp), EC 3.5.4.25
   GTP + 3 H2O -> 2,5-Diamino-6-(ribosylamino)-4-(3H)-pyrimidinone 5'-phosphate + Formate + 2 H+ + Diphosphate  (cytosol)
   Genes: ribB [WP_090259752_1]

80. Diaminohydroxyphosphoribosylaminopryrimidine deaminase (25drapp), EC 3.5.4.26
   2,5-Diamino-6-(ribosylamino)-4-(3H)-pyrimidinone 5'-phosphate + H+ + H2O -> 5-Amino-6-(5'-phosphoribosylamino)uracil + Ammonium  (cytosol)
   Genes: ribD [WP_090258229_1]

81. 5-amino-6-(5-phosphoribosylamino)uracil reductase, EC 1.1.1.193
   5-Amino-6-(5'-phosphoribosylamino)uracil + H+ + NADPH -> 5-Amino-6-(5'-phosphoribitylamino)uracil + NADP+  (cytosol)
   Genes: ribD [WP_090258229_1]

82. Pyrimidine phosphatase, EC 3.1.3.-
   5-Amino-6-(5'-phosphoribitylamino)uracil + H2O -> 4-(1-D-Ribitylamino)-5-aminouracil + Phosphate  (cytosol)

83. GTP diphosphokinase, EC 2.7.6.5
   ATP + GTP -> AMP + Guanosine 3'-diphosphate 5'-triphosphate + H+  (cytosol)
   Genes: BMW98_RS00045 [WP_090256324_1]

84. Guanosine 3'-diphosphate 5'-triphosphate 3'-diphosphatase, EC 3.1.7.2
   Guanosine 3'-diphosphate 5'-triphosphate + H2O -> GTP + Diphosphate  (cytosol)
   Genes: mazG [WP_090256879_1]

85. Isochorismate synthase, EC 5.4.4.2
   Chorismate <-> Isochorismate  (cytosol)
   Genes: BMW98_RS12345 [WP_090258890_1]

86. Lipoyl(octanoyl) transferase
   H+ + Octanoyl-ACP (n-C8:0ACP) -> Acyl carrier protein + Octanoate (protein bound)  (cytosol)
   Genes: lipB [WP_090257734_1]

87. Lipoate synthase
   [4Fe-4S] iron-sulfur cluster + 2 S-Adenosyl-L-methionine + H+ + NAD+ + Octanoate (protein bound) -> [2Fe-2S] iron-sulfur cluster + 2 5'-Deoxyadenosine + 2 Fe2+ + Lipoate (protein bound) + 2 L-Methionine + NADH  (cytosol)
   Genes: lipA [WP_090257863_1]

88. Biotin synthase
   [2Fe-2S] iron-sulfur cluster + S-Adenosyl-L-methionine + Dethiobiotin -> [2Fe-1S] desulfurated iron-sulfur cluster + Biotin + 5'-Deoxyadenosine + H+ + L-Methionine  (cytosol)
   Genes: bioB [WP_090260861_1]

89. ISC [2Fe-2S] regeneration
   [2Fe-1S] desulfurated iron-sulfur cluster + IscS with bound sulfur + IscU scaffold protein -> 4 H+ + IscS sulfur acceptor protein + IscU with bound [2Fe-2S] cluster  (cytosol)
   Genes: BMW98_RS02875 [WP_090256876_1] and sufU [WP_090258530_1]

90. ISC Cysteine desulfuration
   L-Cysteine + IscS sulfur acceptor protein -> L-Alanine + IscS with bound sulfur  (cytosol)
   Genes: BMW98_RS02875 [WP_090256876_1]

91. ISC [2Fe-2S] Synthesis II
   FADH2 + 2 Fe2+ + 2 IscS with bound sulfur + IscU with bound [2Fe-2S] cluster -> FAD + 6 H+ + 2 IscS sulfur acceptor protein + IscU with two bound [2Fe-2S] clusters  (cytosol)
   Genes: BMW98_RS02875 [WP_090256876_1] and sufU [WP_090258530_1]

92. ISC [4Fe-4S] Reduction
   FADH2 + 2 H+ + IscU with two bound [2Fe-2S] clusters -> FAD + IscU with bound [4Fe-4S] cluster  (cytosol)
   Genes: sufU [WP_090258530_1] or (BMW98_RS02875 [WP_090256876_1] and sufU [WP_090258530_1])

93. ISC [4Fe-4S] Transfer
   4 H+ + IscU with bound [4Fe-4S] cluster -> [4Fe-4S] iron-sulfur cluster + IscU scaffold protein  (cytosol)
   Genes: (BMW98_RS00180 [WP_090256350_1] and sufU [WP_090258530_1]) or (BMW98_RS02875 [WP_090256876_1] and sufU [WP_090258530_1])

94. ISC [2Fe-2S] Transfer
   4 H+ + IscU with bound [2Fe-2S] cluster -> [2Fe-2S] iron-sulfur cluster + IscU scaffold protein  (cytosol)
   Genes: (BMW98_RS00180 [WP_090256350_1] and sufU [WP_090258530_1]) or (BMW98_RS02875 [WP_090256876_1] and sufU [WP_090258530_1])

95. SUF [2Fe-2S] regeneration
   [2Fe-1S] desulfurated iron-sulfur cluster + ATP + H2O + SufBCD scaffold complex + SufSE with bound sulfur -> ADP + 5 H+ + Phosphate + SufBCD with bound [2Fe-2S] cluster + SufSE sulfur acceptor complex  (cytosol)
   Genes: sufB [WP_090259598_1] and sufC [WP_090259600_1] and sufD [WP_090259602_1] and BMW98_RS15560 [WP_090259603_1] and BMW98_RS15565 [WP_090259605_1]

96. SUF [2Fe-2S] Transfer
   4 H+ + SufBCD with bound [2Fe-2S] cluster -> [2Fe-2S] iron-sulfur cluster + SufBCD scaffold complex  (cytosol)

97. SUF Cysteine desulfuration
   L-Cysteine + SufSE sulfur acceptor complex -> L-Alanine + SufSE with bound sulfur  (cytosol)
   Genes: BMW98_RS15560 [WP_090259603_1] and BMW98_RS15565 [WP_090259605_1]

98. 3-methyl-2-oxobutanoate hydroxymethyltransferase, EC 2.1.2.11
   3-Methyl-2-oxobutanoate + H2O + 5,10-Methylenetetrahydrofolate -> 2-Dehydropantoate + 5,6,7,8-Tetrahydrofolate  (cytosol)
   Genes: panB [WP_090256369_1]

99. 2-dehydropantoate 2-reductase, EC 1.1.1.169
   2-Dehydropantoate + H+ + NADPH -> NADP+ + (R)-Pantoate  (cytosol)

100. NAD diphosphatase, EC 3.6.1.9
   H2O + NAD+ -> AMP + 2 H+ + NMN  (cytosol)
   Genes: ligA [WP_090259368_1]

101. Nicotinamide-nucleotide adenylyltransferase, EC 2.7.7.18
   ATP + H+ + NMN -> NAD+ + Diphosphate  (cytosol)
   Genes: BMW98_RS06205 [WP_090257647_1] or nadD [WP_090260912_1]

102. NAD kinase, EC 2.7.1.23
   ATP + NAD+ -> ADP + H+ + NADP+  (cytosol)
   Genes: BMW98_RS04515 [WP_090257272_1]

103. NAD synthase (nh3), EC 6.3.1.5
   ATP + Deamino-NAD+ + Ammonium -> AMP + H+ + NAD+ + Diphosphate  (cytosol)
   Genes: nadE [WP_090260114_1]

104. Nmn hydrolysis, EC 3.1.3.5
   H2O + NMN -> Phosphate + N Ribosylnicotinamide C11H15N2O5  (extracellular space)
   Genes: BMW98_RS15600 [WP_090259619_1]

105. Ribosylnicotinamide kinase, EC 2.7.1.22
   ATP + N Ribosylnicotinamide C11H15N2O5 -> ADP + H+ + NMN  (cytosol)
   Genes: BMW98_RS06205 [WP_090257647_1]

106. O-succinylbenzoate-CoA synthase, EC 4.2.1.113
   2-Succinyl-6-hydroxy-2,4-cyclohexadiene-1-carboxylate -> H2O + O-Succinylbenzoate  (cytosol)
   Genes: BMW98_RS12515 [WP_090258919_1]

107. O-succinylbenzoate-CoA ligase, EC 6.2.1.26
   ATP + CoA + O-Succinylbenzoate -> AMP + Diphosphate + O-Succinylbenzoyl-CoA  (cytosol)
   Genes: BMW98_RS12360 [WP_090258893_1]

108. Naphthoate synthase, EC 4.1.3.36
   O-Succinylbenzoyl-CoA -> CoA + 1,4-Dihydroxy-2-naphthoate  (cytosol)
   Genes: BMW98_RS12465 [WP_090258911_1]

109. Thiamine kinase, EC 2.7.1.89
   ATP + Thiamin -> ADP + H+ + Thiamin monophosphate  (cytosol)

110. Thiamine-phosphate kinase, EC 2.7.4.16
   ATP + Thiamin monophosphate -> ADP + Thiamine diphosphate  (cytosol)
   Genes: thiL [WP_090256347_1]

Genes: BMW98_RS12630, thrC, mltG, WP_090259379.1, BMW98_RS04505, WP_090259468.1, BMW98_RS14330, WP_090257061.1, BMW98_RS03980, ubiE, arsM, BMW98_RS19665, ribD, BMW98_RS03525, BMW98_RS05715, panD, bioB, ispE, hemW, hemF, hemN, ribB, BMW98_RS05970, WP_090260777.1, BMW98_RS10150, folP, BMW98_RS18060, fsa, BMW98_RS06655, BMW98_RS19425, BMW98_RS02295, BMW98_RS12880, rpsA, BMW98_RS18045, BMW98_RS19510, WP_090258250.1, coaE, WP_090258172.1, dxs, gap, hemH, BMW98_RS12150, BMW98_RS04075, hemL, BMW98_RS00045, mazG, hemA, gltX, ggt, folE, hemC, BMW98_RS02385, BMW98_RS02875, sufU, BMW98_RS00180, BMW98_RS12345, lipB, lipA, eutB, WP_090257782.1, BMW98_RS07460, panB, ligA, BMW98_RS04515, nadE, BMW98_RS06205, nadD, BMW98_RS15600, nadC, BMW98_RS12465, BMW98_RS14815, panC, pdxH, pdxA, BMW98_RS04490, BMW98_RS17565, BMW98_RS01580, udk, hemB, coaBC, BMW98_RS02800, prmC, BMW98_RS09835, coaD, ribH, sufB, sufC, sufD, BMW98_RS15560, BMW98_RS15565, cobA, BMW98_RS19200, BMW98_RS12360, BMW98_RS12515, thiL, BMW98_RS04525, BMW98_RS04205, hemE